# Metabolic pathways - Geoglobus ahangari (part 3 of 4)
KEGG pathway gah01100
Organism: Geoglobus ahangari (Prokaryotes > Archaea > Methanobacteriota > Geoglobus)
Derived from the reference map by orthology, which does not show that the pathway is active here.

Riboflavin biosynthesis, fungi, GTP => riboflavin/FMN/FAD (module M00911, partly present)
(1) GTP <=> 2,5-Diamino-6-(5-phospho-D-ribosylamino)pyrimidin-4(3H)-one. GTP + 4 H2O <=> Formate + 2,5-Diamino-6-(5-phospho-D-ribosylamino)pyrimidin-4(3H)-one + 2 Orthophosphate (R00425, EC 3.5.4.25). Catalysed by 3,4-dihydroxy 2-butanone 4-phosphate synthase / GTP cyclohydrolase II: GAH_00475.
(2) 2,5-Diamino-6-(5-phospho-D-ribosylamino)pyrimidin-4(3H)-one => 2,5-Diamino-6-(5-phospho-D-ribitylamino)pyrimidin-4(3H)-one. 2,5-Diamino-6-(5-phospho-D-ribosylamino)pyrimidin-4(3H)-one + NADH + H+ <=> 2,5-Diamino-6-(5-phospho-D-ribitylamino)pyrimidin-4(3H)-one + NAD+ (R09375, EC 1.1.1.302). Catalysed by 2,5-diamino-6-(ribosylamino)-4(3H)-pyrimidinone 5'-phosphate reductase: GAH_01541. Alternatively: 2,5-Diamino-6-(5-phospho-D-ribosylamino)pyrimidin-4(3H)-one + NADPH + H+ <=> 2,5-Diamino-6-(5-phospho-D-ribitylamino)pyrimidin-4(3H)-one + NADP+ (R09376, EC 1.1.1.302). Catalysed by 2,5-diamino-6-(ribosylamino)-4(3H)-pyrimidinone 5'-phosphate reductase: GAH_01541.
(3) 2,5-Diamino-6-(5-phospho-D-ribitylamino)pyrimidin-4(3H)-one <=> 5-Amino-6-(5'-phospho-D-ribitylamino)uracil. Reaction R09377. No gene is listed for this step.
(4) 5-Amino-6-(5'-phospho-D-ribitylamino)uracil <=> 5-Amino-6-(1-D-ribitylamino)uracil. Reaction R07280. No gene is listed for this step.
(5) New starting compound: D-Ribulose 5-phosphate <=> L-3,4-Dihydroxybutan-2-one 4-phosphate. D-Ribulose 5-phosphate <=> L-3,4-Dihydroxybutan-2-one 4-phosphate + Formate (R07281, EC 4.1.99.12). Catalysed by 3,4-dihydroxy 2-butanone 4-phosphate synthase: GAH_00798; 3,4-dihydroxy 2-butanone 4-phosphate synthase / GTP cyclohydrolase II: GAH_00475.
(6) 5-Amino-6-(1-D-ribitylamino)uracil + L-3,4-Dihydroxybutan-2-one 4-phosphate <=> 6,7-Dimethyl-8-(D-ribityl)lumazine. 5-Amino-6-(1-D-ribitylamino)uracil + L-3,4-Dihydroxybutan-2-one 4-phosphate <=> 6,7-Dimethyl-8-(D-ribityl)lumazine + 2 H2O + Orthophosphate (R04457, EC 2.5.1.78). Catalysed by 6,7-dimethyl-8-ribityllumazine synthase: GAH_01029.
(7) 6,7-Dimethyl-8-(D-ribityl)lumazine <=> Riboflavin. 2 6,7-Dimethyl-8-(D-ribityl)lumazine <=> Riboflavin + 5-Amino-6-(1-D-ribitylamino)uracil (R00066, EC 2.5.1.9). Catalysed by riboflavin synthase: GAH_01974.
(8) Riboflavin <=> FMN. Reaction R00549. No gene is listed for this step.
(9) FMN <=> FAD. ATP + FMN <=> Diphosphate + FAD (R00161, EC 2.7.7.2). Catalysed by FAD synthetase: GAH_01102.

Shikimate pathway, phosphoenolpyruvate + erythrose-4P => chorismate (module M00022, partly present)
(1) Phosphoenolpyruvate + D-Erythrose 4-phosphate <=> 2-Dehydro-3-deoxy-D-arabino-heptonate 7-phosphate. Reaction R01826. No gene is listed for this step.
(2) 2-Dehydro-3-deoxy-D-arabino-heptonate 7-phosphate <=> 3-Dehydroquinate. Reaction R03083. No gene is listed for this step.
(3) 3-Dehydroquinate <=> 3-Dehydroshikimate. 3-Dehydroquinate <=> 3-Dehydroshikimate + H2O (R03084, EC 4.2.1.10). Catalysed by 3-dehydroquinate dehydratase I: GAH_01753.
(4) 3-Dehydroshikimate <=> Shikimate. Shikimate + NADP+ <=> 3-Dehydroshikimate + NADPH + H+ (R02413, EC 1.1.1.25). Catalysed by shikimate dehydrogenase: GAH_01435.
(5) Shikimate <=> Shikimate 3-phosphate. ATP + Shikimate <=> ADP + Shikimate 3-phosphate (R02412, EC 2.7.1.71). Catalysed by shikimate kinase: GAH_00664.
(6) Shikimate 3-phosphate <=> 5-O-(1-Carboxyvinyl)-3-phosphoshikimate. Phosphoenolpyruvate + Shikimate 3-phosphate <=> Orthophosphate + 5-O-(1-Carboxyvinyl)-3-phosphoshikimate (R03460, EC 2.5.1.19). Catalysed by 3-phosphoshikimate 1-carboxyvinyltransferase: GAH_00792.
(7) 5-O-(1-Carboxyvinyl)-3-phosphoshikimate <=> Chorismate. 5-O-(1-Carboxyvinyl)-3-phosphoshikimate <=> Chorismate + Orthophosphate (R01714, EC 4.2.3.5). Catalysed by chorismate synthase: GAH_00791.

Methionine biosynthesis, aspartate => homoserine => methionine (module M00017, partly present)
(1) L-Aspartate <=> 4-Phospho-L-aspartate. Reaction R00480 (GAH_01868), as in step 1 of module M00527.
(2) 4-Phospho-L-aspartate <=> L-Aspartate 4-semialdehyde. Reaction R02291 (GAH_01573), as in step 2 of module M00527.
(3) L-Aspartate 4-semialdehyde <=> L-Homoserine. L-Homoserine + NAD+ <=> L-Aspartate 4-semialdehyde + NADH + H+ (R01773, EC 1.1.1.3). Catalysed by homoserine dehydrogenase: GAH_00759. Alternatively: L-Homoserine + NADP+ <=> L-Aspartate 4-semialdehyde + NADPH + H+ (R01775, EC 1.1.1.3). Catalysed by homoserine dehydrogenase: GAH_00759.
(4) L-Homoserine <=> O-Succinyl-L-homoserine. Reaction R01777. No gene is listed for this step.
(5) O-Succinyl-L-homoserine <=> L-Cystathionine. Reaction R03260. No gene is listed for this step.
(6) From the product of step 3: L-Homoserine <=> O-Phospho-L-homoserine. Reaction R01771. No gene is listed for this step.
(7) O-Phospho-L-homoserine <=> L-Cystathionine. Reaction R13363. No gene is listed for this step.
(8) L-Cystathionine <=> L-Homocysteine. Reaction R01286. No gene is listed for this step.
(9) L-Homocysteine <=> L-Methionine. 5-Methyltetrahydropteroyltri-L-glutamate + L-Homocysteine <=> Tetrahydropteroyltri-L-glutamate + L-Methionine (R04405, EC 2.1.1.14). Catalysed by 5-methyltetrahydropteroyltriglutamate--homocysteine methyltransferase: GAH_01532.

Methanofuran biosynthesis (module M00935, partly present)
(1) D-Glyceraldehyde 3-phosphate <=> (5-Formylfuran-3-yl)methyl phosphate. (5-Formylfuran-3-yl)methyl phosphate + Orthophosphate + 2 H2O <=> 2 D-Glyceraldehyde 3-phosphate (R10935, EC 4.2.3.153). Catalysed by (5-formylfuran-3-yl)methyl phosphate synthase: GAH_00745.
(2) (5-Formylfuran-3-yl)methyl phosphate <=> [5-(Aminomethyl)furan-3-yl]methyl phosphate. Reaction R11038. No gene is listed for this step.
(3) [5-(Aminomethyl)furan-3-yl]methyl phosphate <=> [5-(Aminomethyl)furan-3-yl]methyl diphosphate. [5-(Aminomethyl)furan-3-yl]methyl phosphate + ATP <=> [5-(Aminomethyl)furan-3-yl]methyl diphosphate + ADP (R11039, EC 2.7.4.31). Catalysed by 5-(aminomethyl)-3-furanmethanol phosphate kinase: GAH_00951.
(4) New starting compound: L-Tyrosine <=> Tyramine. L-Tyrosine <=> Tyramine + CO2 (R00736, EC 4.1.1.25). Catalysed by tyrosine decarboxylase / aspartate 1-decarboxylase: GAH_00469.
(5) Tyramine <=> gamma-Glutamyltyramine. ATP + Tyramine + L-Glutamate <=> ADP + Orthophosphate + gamma-Glutamyltyramine (R10902, EC 6.3.4.24). Catalysed by tyramine---L-glutamate ligase: GAH_01280.
(6) [5-(Aminomethyl)furan-3-yl]methyl diphosphate + gamma-Glutamyltyramine <=> (4-{4-[2-(gamma-L-Glutamylamino)ethyl]phenoxymethyl}furan-2-yl)methanamine. [5-(Aminomethyl)furan-3-yl]methyl diphosphate + gamma-Glutamyltyramine <=> (4-{4-[2-(gamma-L-Glutamylamino)ethyl]phenoxymethyl}furan-2-yl)methanamine + Diphosphate (R11040, EC 2.5.1.131). Catalysed by (4-(4-[2-(gamma-L-glutamylamino)ethyl]phenoxymethyl)furan-2-yl)methanamine synthase: GAH_00950.

Menaquinone biosynthesis, modified futalosine pathway (module M00931, partly present)
(1) Chorismate <=> 3-[(1-Carboxyvinyl)oxy]benzoate. Chorismate <=> 3-[(1-Carboxyvinyl)oxy]benzoate + H2O (R10666, EC 4.2.1.151). Catalysed by chorismate dehydratase: GAH_00872.
(2) 3-[(1-Carboxyvinyl)oxy]benzoate <=> 6-Amino-6-deoxyfutalosine. S-Adenosyl-L-methionine + 3-[(1-Carboxyvinyl)oxy]benzoate + H2O <=> 6-Amino-6-deoxyfutalosine + L-Methionine + HCO3- (R10667, EC 2.5.1.120). Catalysed by aminodeoxyfutalosine synthase: GAH_00871.
(3) 6-Amino-6-deoxyfutalosine <=> Dehypoxanthine futalosine. Reaction R10668. No gene is listed for this step.
(4) Dehypoxanthine futalosine <=> Cyclic dehypoxanthine futalosine. Dehypoxanthine futalosine + S-Adenosyl-L-methionine <=> Cyclic dehypoxanthine futalosine + 5'-Deoxyadenosine + L-Methionine (R08588, EC 1.21.98.1). Catalysed by cyclic dehypoxanthinyl futalosine synthase: GAH_00873.
(5) Cyclic dehypoxanthine futalosine <=> 1,4-Dihydroxy-6-naphthoate. Cyclic dehypoxanthine futalosine <=> 1,4-Dihydroxy-6-naphthoate + Glycerone (R08589, EC 4.1.99.29). Catalysed by 5,8-dihydroxy-2-naphthoate synthase: GAH_02003.

Guanine ribonucleotide biosynthesis, IMP => GDP,GTP (module M00050, partly present)
(1) IMP <=> Xanthosine 5'-phosphate. Reaction R01130. No gene is listed for this step.
(2) Xanthosine 5'-phosphate <=> GMP. ATP + Xanthosine 5'-phosphate + Ammonia <=> AMP + Diphosphate + GMP (R01230, EC 6.3.5.2). Catalysed by GMP synthase (glutamine-hydrolysing): GAH_00136, GAH_01818. Alternatively: ATP + Xanthosine 5'-phosphate + L-Glutamine + H2O <=> AMP + Diphosphate + GMP + L-Glutamate (R01231, EC 6.3.5.2). Catalysed by GMP synthase (glutamine-hydrolysing): GAH_00136, GAH_01818.
(3) GMP <=> GDP. Reaction R00332. No gene is listed for this step.
(4) GDP <=> GTP. ATP + GDP <=> ADP + GTP (R00330, EC 2.7.4.6). Catalysed by nucleoside-diphosphate kinase: GAH_00103.

Assimilatory sulfate reduction, sulfate => H2S (module M00176, partly present)
(1) Sulfate <=> Adenylyl sulfate. ATP + Sulfate <=> Diphosphate + Adenylyl sulfate (R00529, EC 2.7.7.4). Catalysed by sulfate adenylyltransferase: GAH_01481, GAH_02067.
(2) Adenylyl sulfate <=> 3'-Phosphoadenylyl sulfate. ATP + Adenylyl sulfate <=> ADP + 3'-Phosphoadenylyl sulfate (R00509, EC 2.7.1.25). Catalysed by adenylylsulfate kinase: GAH_01478.
(3) 3'-Phosphoadenylyl sulfate <=> Sulfite. Reaction R02021. No gene is listed for this step.
(4) Sulfite <=> Hydrogen sulfide. Hydrogen sulfide + 6 Oxidized ferredoxin + 3 H2O <=> Sulfite + 6 Reduced ferredoxin + 6 H+ (R00859, EC 1.8.7.1). Catalysed by sulfite reductase (ferredoxin): GAH_02063.

UDP-GlcNAc biosynthesis, prokaryotes, Fru-6P => UDP-GlcNAc (module M00909, partly present)
(1) D-Fructose 6-phosphate <=> D-Glucosamine 6-phosphate. L-Glutamine + D-Fructose 6-phosphate <=> L-Glutamate + D-Glucosamine 6-phosphate (R00768, EC 2.6.1.16). Catalysed by glutamine---fructose-6-phosphate transaminase (isomerizing): GAH_01476.
(2) D-Glucosamine 6-phosphate <=> alpha-D-Glucosamine 1-phosphate. Reaction R02060. No gene is listed for this step.
(3) alpha-D-Glucosamine 1-phosphate <=> N-Acetyl-alpha-D-glucosamine 1-phosphate. Acetyl-CoA + alpha-D-Glucosamine 1-phosphate <=> CoA + N-Acetyl-alpha-D-glucosamine 1-phosphate (R05332, EC 2.3.1.157). Catalysed by UDP-N-acetylglucosamine diphosphorylase / glucose-1-phosphate thymidylyltransferase / UDP-N-acetylgalactosamine diphosphorylase / glucosamine-1-phosphate N-acetyltransferase / galactosamine-1-phosphate N-acetyltransferase: GAH_01474.
(4) N-Acetyl-alpha-D-glucosamine 1-phosphate <=> UDP-N-acetyl-alpha-D-glucosamine. UTP + N-Acetyl-alpha-D-glucosamine 1-phosphate <=> Diphosphate + UDP-N-acetyl-alpha-D-glucosamine (R00416, EC 2.7.7.23). Catalysed by UDP-N-acetylglucosamine diphosphorylase / glucose-1-phosphate thymidylyltransferase / UDP-N-acetylgalactosamine diphosphorylase / glucosamine-1-phosphate N-acetyltransferase / galactosamine-1-phosphate N-acetyltransferase: GAH_01474.

Thiamine salvage pathway, HMP/HET => TMP (module M00899, partly present)
(1) 5-(2-Hydroxyethyl)-4-methylthiazole <=> 4-Methyl-5-(2-phosphooxyethyl)thiazole. Reaction R04448. No gene is listed for this step.
(2) New starting compound: 4-Amino-5-hydroxymethyl-2-methylpyrimidine <=> 4-Amino-2-methyl-5-(phosphooxymethyl)pyrimidine. ATP + 4-Amino-5-hydroxymethyl-2-methylpyrimidine <=> ADP + 4-Amino-2-methyl-5-(phosphooxymethyl)pyrimidine (R03471, EC 2.7.1.49). Catalysed by hydroxymethylpyrimidine kinase / phosphomethylpyrimidine kinase / thiamine-phosphate diphosphorylase: GAH_00126.
(3) 4-Amino-2-methyl-5-(phosphooxymethyl)pyrimidine <=> 4-Amino-5-hydroxymethyl-2-methylpyrimidine diphosphate. Reaction R04509 (GAH_00126), as in step 4 of module M00896.
(4) 4-Amino-5-hydroxymethyl-2-methylpyrimidine diphosphate + 4-Methyl-5-(2-phosphooxyethyl)thiazole <=> Thiamin monophosphate. 4-Amino-5-hydroxymethyl-2-methylpyrimidine diphosphate + 4-Methyl-5-(2-phosphooxyethyl)thiazole <=> Diphosphate + Thiamin monophosphate (R03223, EC 2.5.1.3). Catalysed by hydroxymethylpyrimidine kinase / phosphomethylpyrimidine kinase / thiamine-phosphate diphosphorylase: GAH_00126.

UDP-GalNAc biosynthesis, Fru-6P => UDP-GalNAc (module M01002, partly present)
(1) D-Fructose 6-phosphate <=> D-Glucosamine 6-phosphate. Reaction R00768 (GAH_01476), as in step 1 of module M00909.
(2) D-Glucosamine 6-phosphate <=> D-Galactosamine 6-phosphate. Reaction R12220. No gene is listed for this step.
(3) D-Galactosamine 6-phosphate <=> alpha-D-Galactosamine 1-phosphate. Reaction R12221. No gene is listed for this step.
(4) alpha-D-Galactosamine 1-phosphate <=> N-Acetyl-alpha-D-galactosamine 1-phosphate. Acetyl-CoA + alpha-D-Galactosamine 1-phosphate <=> CoA + N-Acetyl-alpha-D-galactosamine 1-phosphate (R12242, EC 2.3.1.276). Catalysed by UDP-N-acetylglucosamine diphosphorylase / glucose-1-phosphate thymidylyltransferase / UDP-N-acetylgalactosamine diphosphorylase / glucosamine-1-phosphate N-acetyltransferase / galactosamine-1-phosphate N-acetyltransferase: GAH_01474.
(5) N-Acetyl-alpha-D-galactosamine 1-phosphate <=> UDP-N-acetyl-D-galactosamine. UTP + N-Acetyl-alpha-D-galactosamine 1-phosphate <=> Diphosphate + UDP-N-acetyl-D-galactosamine (R10183, EC 2.7.7.83). Catalysed by UDP-N-acetylglucosamine diphosphorylase / glucose-1-phosphate thymidylyltransferase / UDP-N-acetylgalactosamine diphosphorylase / glucosamine-1-phosphate N-acetyltransferase / galactosamine-1-phosphate N-acetyltransferase: GAH_01474.

Serine biosynthesis, glycerate-3P => serine (module M00020, partly present)
(1) 3-Phospho-D-glycerate <=> 3-Phosphonooxypyruvate. 3-Phospho-D-glycerate + NAD+ <=> 3-Phosphonooxypyruvate + NADH + H+ (R01513, EC 1.1.1.95). Catalysed by D-3-phosphoglycerate dehydrogenase / 2-oxoglutarate reductase: GAH_01765.
(2) 3-Phosphonooxypyruvate <=> O-Phospho-L-serine. Reaction R04173. No gene is listed for this step.
(3) O-Phospho-L-serine <=> L-Serine. O-Phospho-L-serine + H2O <=> L-Serine + Orthophosphate (R00582, EC 3.1.3.3). Catalysed by phosphoserine phosphatase: GAH_00536.

Methionine degradation (module M00035, partly present)
(1) L-Methionine <=> S-Adenosyl-L-methionine. Orthophosphate + Diphosphate + S-Adenosyl-L-methionine <=> ATP + L-Methionine + H2O (R00177, EC 2.5.1.6). Catalysed by S-adenosylmethionine synthetase: GAH_01845.
(2) S-Adenosyl-L-methionine <=> S-Adenosyl-L-homocysteine. Reaction R04858. No gene is listed for this step.
(3) S-Adenosyl-L-homocysteine <=> L-Homocysteine. S-Adenosyl-L-homocysteine + H2O <=> Adenosine + L-Homocysteine (R00192, EC 3.13.2.1). Catalysed by adenosylhomocysteinase: GAH_00888.
(4) L-Serine + L-Homocysteine <=> L-Cystathionine. Reaction R01290. No gene is listed for this step.

Propanoyl-CoA metabolism, propanoyl-CoA => succinyl-CoA (module M00741, partly present)
(1) Propanoyl-CoA <=> (S)-Methylmalonyl-CoA. Reaction R01859. No gene is listed for this step.
(2) (S)-Methylmalonyl-CoA <=> (R)-Methylmalonyl-CoA. (R)-Methylmalonyl-CoA <=> (S)-Methylmalonyl-CoA (R02765, EC 5.1.99.1). Catalysed by methylmalonyl-CoA/ethylmalonyl-CoA epimerase: GAH_01581.
(3) (R)-Methylmalonyl-CoA <=> Succinyl-CoA (R00833, EC 5.4.99.2). Catalysed by methylmalonyl-CoA mutase, N-terminal domain: GAH_00590, GAH_01585; methylmalonyl-CoA mutase, C-terminal domain: GAH_00589, GAH_01580.

Galactose degradation, Leloir pathway, galactose => alpha-D-glucose-1P (module M00632, partly present)
(1) D-Galactose <=> alpha-D-Galactose. Reaction R10619. No gene is listed for this step.
(2) alpha-D-Galactose <=> alpha-D-Galactose 1-phosphate. Reaction R01092. No gene is listed for this step.
(3) alpha-D-Galactose 1-phosphate + UDP-glucose <=> UDP-alpha-D-galactose + D-Glucose 1-phosphate. UDP-glucose + alpha-D-Galactose 1-phosphate <=> D-Glucose 1-phosphate + UDP-alpha-D-galactose (R00955, EC 2.7.7.12). Catalysed by UDPglucose--hexose-1-phosphate uridylyltransferase: GAH_01656.
(4) UDP-alpha-D-galactose <=> UDP-glucose. UDP-glucose <=> UDP-alpha-D-galactose (R00291, EC 5.1.3.2). Catalysed by UDP-glucose 4-epimerase: GAH_00448.

Heme biosynthesis, archaea, siroheme => heme (module M00847, partly present)
(1) Siroheme <=> 12,18-Didecarboxysiroheme. Reaction R12000. No gene is listed for this step.
(2) 12,18-Didecarboxysiroheme <=> Fe-coproporphyrin III (R12001). Catalysed by Fe-coproporphyrin III synthase: GAH_00114.
(3) Fe-coproporphyrin III <=> Heme. Fe-coproporphyrin III + 2 S-Adenosyl-L-methionine <=> Heme + 2 CO2 + 2 5'-Deoxyadenosine + 2 L-Methionine (R12002, EC 1.3.98.6). Catalysed by AdoMet-dependent heme synthase: GAH_00348.

Further reactions
* Palmitoyl-CoA <=> trans-Hexadec-2-enoyl-CoA. Palmitoyl-CoA + FAD <=> trans-Hexadec-2-enoyl-CoA + FADH2 (R01279, EC 1.3.8.7). Catalysed by acyl-CoA dehydrogenase: GAH_00629, GAH_01331.
* Tetradecanoyl-CoA <=> trans-Tetradec-2-enoyl-CoA. Tetradecanoyl-CoA + FAD <=> trans-Tetradec-2-enoyl-CoA + FADH2 (R03990, EC 1.3.8.7). Catalysed by acyl-CoA dehydrogenase: GAH_00629, GAH_01331.
* Lauroyl-CoA <=> 2-trans-Dodecenoyl-CoA. Lauroyl-CoA + FAD <=> 2-trans-Dodecenoyl-CoA + FADH2 (R03857, EC 1.3.8.7). Catalysed by acyl-CoA dehydrogenase: GAH_00629, GAH_01331.
* Decanoyl-CoA <=> trans-Dec-2-enoyl-CoA. Decanoyl-CoA + FAD <=> trans-Dec-2-enoyl-CoA + FADH2 (R04754, EC 1.3.8.7). Catalysed by acyl-CoA dehydrogenase: GAH_00629, GAH_01331.
* Octanoyl-CoA <=> trans-Oct-2-enoyl-CoA. Octanoyl-CoA + FAD <=> trans-Oct-2-enoyl-CoA + FADH2 (R03777, EC 1.3.8.7). Catalysed by acyl-CoA dehydrogenase: GAH_00629, GAH_01331.
* Hexanoyl-CoA <=> trans-Hex-2-enoyl-CoA. Hexanoyl-CoA + FAD <=> trans-Hex-2-enoyl-CoA + FADH2 (R04751, EC 1.3.8.7). Catalysed by acyl-CoA dehydrogenase: GAH_00629, GAH_01331.
* 3-Oxohexanoyl-CoA <=> Butanoyl-CoA + Acetyl-CoA. Acetyl-CoA + Butanoyl-CoA <=> CoA + 3-Oxohexanoyl-CoA (R01177, EC 2.3.1.9). Catalysed by acetyl-CoA C-acetyltransferase: GAH_00292, GAH_00485, GAH_00625, GAH_00626, GAH_01327, GAH_01328, GAH_01886, GAH_02049.
* Butanoyl-CoA <=> Crotonoyl-CoA. Butanoyl-CoA + FAD <=> FADH2 + Crotonoyl-CoA (R01175, EC 1.3.8.7). Catalysed by acyl-CoA dehydrogenase: GAH_00629, GAH_01331.
* Dolichyl phosphate <=> N-Acetyl-D-glucosaminyldiphosphodolichol. UDP-N-acetyl-alpha-D-glucosamine + Dolichyl phosphate <=> UMP + N-Acetyl-D-glucosaminyldiphosphodolichol (R05969, EC 2.7.8.15). Catalysed by UDP-N-acetylglucosamine--dolichyl-phosphate N-acetylglucosaminephosphotransferase: GAH_00202.
* (R)-3-Hydroxybutanoyl-CoA <=> Crotonoyl-CoA. (R)-3-Hydroxybutanoyl-CoA <=> Crotonoyl-CoA + H2O (R03027, EC 4.2.1.55). Catalysed by 3-hydroxybutyryl-CoA dehydratase: GAH_01713.
* (2S)-Ethylmalonyl-CoA <=> (2R)-Ethylmalonyl-CoA (R09979, EC 5.1.99.1). Catalysed by methylmalonyl-CoA/ethylmalonyl-CoA epimerase: GAH_01581.
* 2-Oxoglutarate <=> L-Glutamate. L-Glutamate + NADP+ + H2O <=> 2-Oxoglutarate + Ammonia + NADPH + H+ (R00248, EC 1.4.1.3). Catalysed by glutamate dehydrogenase (NAD(P)+): GAH_01931.
* 7,8-Dihydroneopterin <=> 6-(Hydroxymethyl)-7,8-dihydropterin. 7,8-Dihydroneopterin <=> Glycolaldehyde + 6-(Hydroxymethyl)-7,8-dihydropterin (R03504, EC 4.1.2.25). Catalysed by dihydroneopterin aldolase: GAH_00127.
* 6-(Hydroxymethyl)-7,8-dihydropterin <=> 6-Hydroxymethyl-7,8-dihydropterin diphosphate. ATP + 6-(Hydroxymethyl)-7,8-dihydropterin <=> AMP + 6-Hydroxymethyl-7,8-dihydropterin diphosphate (R03503, EC 2.7.6.3). Catalysed by 2-amino-4-hydroxy-6-hydroxymethyldihydropteridine diphosphokinase: GAH_01423.
* 5'-Methylthioadenosine <=> S-Methyl-5-thio-D-ribose 1-phosphate. 5'-Methylthioadenosine + Orthophosphate <=> Adenine + S-Methyl-5-thio-D-ribose 1-phosphate (R01402, EC 2.4.2.28). Catalysed by 5'-methylthioadenosine phosphorylase: GAH_00017.
* S-Methyl-5-thio-D-ribose 1-phosphate <=> S-Methyl-5-thio-D-ribulose 1-phosphate (R04420, EC 5.3.1.23). Catalysed by methylthioribose-1-phosphate isomerase: GAH_01251.
* alpha-D-Glucose 6-phosphate <=> D-Fructose 6-phosphate (R13199, EC 5.3.1.9). Catalysed by glucose-6-phosphate isomerase, archaeal: GAH_01135.
* Glutaryl-CoA <=> Crotonoyl-CoA. Glutaryl-CoA + Electron-transferring flavoprotein <=> Crotonoyl-CoA + Reduced electron-transferring flavoprotein + CO2 (R02488, EC 1.3.8.6). Catalysed by glutaryl-CoA dehydrogenase: GAH_01442.
* Glycine <=> L-Serine. 5,10-Methylenetetrahydrofolate + Glycine + H2O <=> Tetrahydrofolate + L-Serine (R00945, EC 2.1.2.1). Catalysed by glycine hydroxymethyltransferase: GAH_00806.
* alpha-D-Glucose 6-phosphate <=> beta-D-Glucose 6-phosphate (R02739, EC 5.3.1.9). Catalysed by glucose-6-phosphate isomerase, archaeal: GAH_01135.
* L-Glutamate <=> L-Glutamyl-tRNA(Glu). tRNA(Glu) + L-Glutamate + ATP <=> L-Glutamyl-tRNA(Glu) + Diphosphate + AMP (R05578, EC 6.1.1.17). Catalysed by glutamyl-tRNA synthetase: GAH_00059.
* 2-Phosphoglycolate <=> Glycolate. 2-Phosphoglycolate + H2O <=> Glycolate + Orthophosphate (R01334, EC 3.1.3.18). Catalysed by phosphoglycolate phosphatase: GAH_01246.
* Glycolate + Oxygen <=> Glyoxylate + Hydrogen peroxide (R00475, EC 1.1.3.15). Catalysed by glycolate dehydrogenase FAD-linked subunit: GAH_00112, GAH_00497, GAH_00754.
* Adenylyl-[sulfur-carrier protein] <=> Thiocarboxy-[sulfur-carrier protein]. [Enzyme]-S-sulfanylcysteine + Adenylyl-[sulfur-carrier protein] + Reduced acceptor <=> AMP + Thiocarboxy-[sulfur-carrier protein] + [Enzyme]-cysteine + Acceptor (R07461, EC 2.8.1.4). Catalysed by tRNA uracil 4-sulfurtransferase: GAH_00729, GAH_02059.
* 4-Hydroxybenzoate + all-trans-Polyprenyl diphosphate <=> 4-Hydroxy-3-polyprenylbenzoate. all-trans-Polyprenyl diphosphate + 4-Hydroxybenzoate <=> 4-Hydroxy-3-polyprenylbenzoate + Diphosphate (R05000, EC 2.5.1.39). Catalysed by 4-hydroxybenzoate polyprenyltransferase: GAH_00304.
* 4-Hydroxy-3-polyprenylbenzoate <=> 2-Polyprenylphenol. 2-Polyprenylphenol + CO2 <=> 4-Hydroxy-3-polyprenylbenzoate (R04985, EC 4.1.1.98). Catalysed by 4-hydroxy-3-polyprenylbenzoate decarboxylase: GAH_01625; flavin prenyltransferase: GAH_01570.
* D-Xylulose <=> D-Xylulose 5-phosphate. ATP + D-Xylulose <=> ADP + D-Xylulose 5-phosphate (R01639, EC 2.7.1.17). Catalysed by xylulokinase: GAH_00255.
* Phenylacetic acid <=> Phenylacetyl-CoA. ATP + Phenylacetic acid + CoA <=> AMP + Diphosphate + Phenylacetyl-CoA (R02539, EC 6.2.1.30). Catalysed by phenylacetate-CoA ligase: GAH_00480, GAH_00705.
* 2-(1,2-Epoxy-1,2-dihydrophenyl)acetyl-CoA <=> 2-Oxepin-2(3H)-ylideneacetyl-CoA (R09837, EC 5.3.3.18). Catalysed by 2-(1,2-epoxy-1,2-dihydrophenyl)acetyl-CoA isomerase: GAH_00802.
* 3-Oxo-5,6-dehydrosuberyl-CoA <=> 5-Carboxy-2-pentenoyl-CoA. 3-Oxo-5,6-dehydrosuberyl-CoA + CoA <=> 5-Carboxy-2-pentenoyl-CoA + Acetyl-CoA (R09839, EC 2.3.1.223). Catalysed by 2-(1,2-epoxy-1,2-dihydrophenyl)acetyl-CoA isomerase: GAH_00802.
* (3S)-3-Hydroxyadipyl-CoA <=> 3-Oxoadipyl-CoA. (3S)-3-Hydroxyadipyl-CoA + NAD+ <=> 3-Oxoadipyl-CoA + NADH + H+ (R06941, EC 1.1.1.157). Catalysed by 3-hydroxybutyryl-CoA dehydrogenase: GAH_01600.
* Nicotinate D-ribonucleotide <=> Deamino-NAD+. ATP + Nicotinate D-ribonucleotide <=> Diphosphate + Deamino-NAD+ (R03005, EC 2.7.7.1). Catalysed by nicotinamide-nucleotide adenylyltransferase: GAH_00164.
* Deamino-NAD+ <=> NAD+. ATP + Deamino-NAD+ + Ammonia <=> AMP + Diphosphate + NAD+ (R00189, EC 6.3.1.5). Catalysed by NAD+ synthase: GAH_01134.
* Oxaloacetate + Propanoyl-CoA <=> 2-Methylcitrate. 2-Methylcitrate + CoA <=> Propanoyl-CoA + Oxaloacetate + H2O (R00931, EC 2.3.3.5). Catalysed by 2-methylcitrate synthase: GAH_00258.
* L-Leucine <=> 4-Methyl-2-oxopentanoate. L-Leucine + 2-Oxoglutarate <=> 4-Methyl-2-oxopentanoate + L-Glutamate (R01090, EC 2.6.1.42). Catalysed by branched-chain amino acid aminotransferase: GAH_00757.
* 3-Methylbutanoyl-CoA <=> 3-Methylcrotonyl-CoA. 3-Methylbutanoyl-CoA + FAD <=> 3-Methylcrotonyl-CoA + FADH2 (R04095, EC 1.3.8.4, 1.3.8.7). Catalysed by acyl-CoA dehydrogenase: GAH_00629, GAH_01331; isovaleryl-CoA dehydrogenase: GAH_00179.
* Oxaloacetate <=> L-Aspartate. L-Aspartate + 2-Oxoglutarate <=> Oxaloacetate + L-Glutamate (R00355, EC 2.6.1.1). Catalysed by aspartate aminotransferase: GAH_01030.
* N-Acetyl-L-citrulline <=> L-Citrulline. N-Acetyl-L-citrulline + H2O <=> Acetate + L-Citrulline (R09107, EC 3.5.1.16). Catalysed by acetylornithine deacetylase: GAH_01677.
* Indoleglycerol phosphate <=> Indole. Indoleglycerol phosphate <=> Indole + D-Glyceraldehyde 3-phosphate (R02340, EC 4.2.1.20). Catalysed by tryptophan synthase alpha chain: GAH_01790; tryptophan synthase beta chain: GAH_01789; tryptophan synthase beta chain: GAH_01226.
* Hydroxylamine <=> Nitrite. Hydroxylamine + H2O + 4 Ferricytochrome c <=> Nitrite + 4 Ferrocytochrome c + 5 H+ (R10164, EC 1.7.2.6). Catalysed by hydroxylamine dehydrogenase: GAH_00817, GAH_01297.
* 7,8-Dihydroneopterin 3'-triphosphate <=> 6-Carboxy-5,6,7,8-tetrahydropterin. 7,8-Dihydroneopterin 3'-triphosphate + H2O <=> 6-Carboxy-5,6,7,8-tetrahydropterin + Acetaldehyde + Triphosphate (R09959, EC 4.1.2.50). Catalysed by 6-pyruvoyltetrahydropterin/6-carboxytetrahydropterin synthase: GAH_00436.
* 6-Carboxy-5,6,7,8-tetrahydropterin <=> 7-Carboxy-7-carbaguanine. 6-Carboxy-5,6,7,8-tetrahydropterin <=> 7-Carboxy-7-carbaguanine + Ammonia (R10002, EC 4.3.99.3). Catalysed by 7-carboxy-7-deazaguanine synthase: GAH_00435.
* 7-Carboxy-7-carbaguanine <=> 7-Cyano-7-carbaguanine. 2 ATP + Ammonia + 7-Carboxy-7-carbaguanine <=> 2 AMP + 2 Diphosphate + 7-Cyano-7-carbaguanine (R09978, EC 6.3.4.20). Catalysed by 7-cyano-7-deazaguanine synthase: GAH_00434.
* Acetate <=> Acetyl-CoA. ATP + Acetate + CoA <=> AMP + Diphosphate + Acetyl-CoA (R00235, EC 6.2.1.1). Catalysed by acetyl-CoA synthetase: GAH_01899.
* Tetrahydrofolate + Acetyl-CoA <=> CO + 5-Methyltetrahydrofolate. Tetrahydrofolate + Acetyl-CoA <=> 5-Methyltetrahydrofolate + CoA + CO (R10243, EC 2.1.1.258, 2.3.1.169). Catalysed by acetyl-CoA decarbonylase/synthase, CODH/ACS complex subunit delta: GAH_01143; acetyl-CoA decarbonylase/synthase, CODH/ACS complex subunit gamma: GAH_01144.
* IMP <=> Inosine. IMP + H2O <=> Inosine + Orthophosphate (R01126, EC 3.1.3.5). Catalysed by 5'/3'-nucleotidase: GAH_00132.
* AMP <=> Adenosine. AMP + H2O <=> Adenosine + Orthophosphate (R00183, EC 3.1.3.5). Catalysed by 5'/3'-nucleotidase: GAH_00132.
* UDP-N-acetyl-alpha-D-glucosamine <=> UDP-2-acetamido-2,6-dideoxy-beta-L-arabino-hexos-4-ulose. UDP-N-acetyl-alpha-D-glucosamine <=> UDP-2-acetamido-2,6-dideoxy-beta-L-arabino-hexos-4-ulose + H2O (R09697, EC 4.2.1.115). Catalysed by UDP-N-acetylglucosamine 4,6-dehydratase: GAH_01467.
* L-Threonine <=> 2-Oxobutanoate. L-Threonine <=> 2-Oxobutanoate + Ammonia (R00996, EC 4.3.1.19). Catalysed by threonine dehydratase: GAH_00621.
* 7,8-Dihydroneopterin 3'-triphosphate <=> 6-Pyruvoyltetrahydropterin. 7,8-Dihydroneopterin 3'-triphosphate <=> 6-Pyruvoyltetrahydropterin + Triphosphate (R04286, EC 4.2.3.12). Catalysed by 6-pyruvoyltetrahydropterin/6-carboxytetrahydropterin synthase: GAH_00436.
* Ammonia <=> L-Glutamine. ATP + L-Glutamate + Ammonia <=> ADP + Orthophosphate + L-Glutamine (R00253, EC 6.3.1.2). Catalysed by glutamine synthetase: GAH_01658.
* (2R)-3-Sulfolactate <=> 3-Sulfopyruvate. (2R)-3-Sulfolactate + NAD+ <=> 3-Sulfopyruvate + NADH + H+ (R07136, EC 1.1.1.37). Catalysed by malate dehydrogenase: GAH_00039.
* 3-Sulfopyruvate <=> Sulfoacetaldehyde. 3-Sulfopyruvate <=> Sulfoacetaldehyde + CO2 (R05774, EC 4.1.1.79). Catalysed by sulfopyruvate decarboxylase: GAH_01908.
* D-Glyceraldehyde <=> D-Glycerate. D-Glyceraldehyde + H2O + Oxidized ferredoxin <=> D-Glycerate + H+ + Reduced ferredoxin (R08571, EC 1.2.7.5). Catalysed by aldehyde:ferredoxin oxidoreductase: GAH_00413, GAH_01728, GAH_01738, GAH_01822, GAH_01856.
* L-Tyrosine <=> 3-(4-Hydroxyphenyl)pyruvate. L-Tyrosine + 2-Oxoglutarate <=> 3-(4-Hydroxyphenyl)pyruvate + L-Glutamate (R00734, EC 2.6.1.1, 2.6.1.9). Catalysed by aspartate aminotransferase: GAH_01030; histidinol-phosphate aminotransferase: GAH_00465, GAH_01666.
* L-Aspartate <=> beta-Alanine. L-Aspartate <=> beta-Alanine + CO2 (R00489, EC 4.1.1.11). Catalysed by tyrosine decarboxylase / aspartate 1-decarboxylase: GAH_00469.
* O-Phospho-L-homoserine <=> L-Threonine. O-Phospho-L-homoserine + H2O <=> L-Threonine + Orthophosphate (R01466, EC 4.2.3.1). Catalysed by threonine synthase: GAH_00001, GAH_01145.
* L-Serine <=> Pyruvate. L-Serine <=> Pyruvate + Ammonia (R00220, EC 4.3.1.19). Catalysed by threonine dehydratase: GAH_00621.
* D-Glucose 1-phosphate <=> dTDP-glucose. dTTP + D-Glucose 1-phosphate <=> Diphosphate + dTDP-glucose (R02328, EC 2.7.7.24). Catalysed by glucose-1-phosphate thymidylyltransferase: GAH_00109, GAH_01475; UDP-N-acetylglucosamine diphosphorylase / glucose-1-phosphate thymidylyltransferase / UDP-N-acetylgalactosamine diphosphorylase / glucosamine-1-phosphate N-acetyltransferase / galactosamine-1-phosphate N-acetyltransferase: GAH_01474.
* UDP-2-acetamido-3-amino-2,3-dideoxy-alpha-D-glucuronate <=> UDP-2,3-diacetamido-2,3-dideoxy-alpha-D-glucuronate. Acetyl-CoA + UDP-2-acetamido-3-amino-2,3-dideoxy-alpha-D-glucuronate <=> CoA + UDP-2,3-diacetamido-2,3-dideoxy-alpha-D-glucuronate (R10100, EC 2.3.1.201). Catalysed by UDP-2-acetamido-3-amino-2,3-dideoxy-glucuronate N-acetyltransferase: GAH_01470.
* 1D-myo-Inositol 3-phosphate <=> myo-Inositol. 1D-myo-Inositol 3-phosphate + H2O <=> myo-Inositol + Orthophosphate (R01187, EC 3.1.3.25). Catalysed by myo-inositol-1(or 4)-monophosphatase: GAH_01437.
* (S)-1-Pyrroline-5-carboxylate <=> L-Proline. L-Proline + NADP+ <=> (S)-1-Pyrroline-5-carboxylate + NADPH + H+ (R01251, EC 1.5.1.2). Catalysed by pyrroline-5-carboxylate reductase: GAH_00409.
* 2-Oxo-2,3-dihydrofuran-5-acetate <=> 3-Oxoadipate. 2-Oxo-2,3-dihydrofuran-5-acetate + H2O <=> 3-Oxoadipate (R02991, EC 3.1.1.24). Catalysed by 3-oxoadipate enol-lactonase: GAH_00654.
* Adenylyl sulfate <=> Sulfite. AMP + Sulfite + FAD <=> Adenylyl sulfate + FADH2 (R08553, EC 1.8.99.2). Catalysed by adenylylsulfate reductase, subunit A: GAH_02065.
* (S)-1-Pyrroline-5-carboxylate <=> L-Proline. L-Proline + NAD+ <=> (S)-1-Pyrroline-5-carboxylate + NADH + H+ (R01248, EC 1.5.1.2). Catalysed by pyrroline-5-carboxylate reductase: GAH_00409.
* GMP <=> Guanosine. GMP + H2O <=> Guanosine + Orthophosphate (R01227, EC 3.1.3.5). Catalysed by 5'/3'-nucleotidase: GAH_00132.
* Chorismate <=> Prephenate (R01715, EC 5.4.99.5). Catalysed by chorismate mutase / prephenate dehydratase: GAH_01754.
* Prephenate <=> Phenylpyruvate. Prephenate <=> Phenylpyruvate + H2O + CO2 (R01373, EC 4.2.1.51). Catalysed by chorismate mutase / prephenate dehydratase: GAH_01754.
* Phenylpyruvate <=> L-Phenylalanine. L-Phenylalanine + 2-Oxoglutarate <=> Phenylpyruvate + L-Glutamate (R00694, EC 2.6.1.1, 2.6.1.9). Catalysed by aspartate aminotransferase: GAH_01030; histidinol-phosphate aminotransferase: GAH_00465, GAH_01666.
* alpha-D-Glucose 6-phosphate <=> D-Glucose 1-phosphate. D-Glucose 1-phosphate <=> alpha-D-Glucose 6-phosphate (R00959, EC 5.4.2.2). Catalysed by phosphomannomutase / phosphoglucomutase: GAH_01903.
* Phosphatidylserine <=> Phosphatidylethanolamine. Phosphatidylserine <=> Phosphatidylethanolamine + CO2 (R02055, EC 4.1.1.65). Catalysed by phosphatidylserine decarboxylase: GAH_01926.
* L-Arogenate <=> L-Phenylalanine. L-Arogenate <=> L-Phenylalanine + H2O + CO2 (R00691, EC 4.2.1.51). Catalysed by chorismate mutase / prephenate dehydratase: GAH_01754.
* N-Acetyl-D-glucosamine <=> N-Acetyl-D-glucosamine 6-phosphate. ATP + N-Acetyl-D-glucosamine <=> ADP + N-Acetyl-D-glucosamine 6-phosphate (R01201, EC 2.7.1.59). Catalysed by N-acetylglucosamine kinase: GAH_00546.
